One subsystem of SRR9220187.asm1 (Gibbons-Lab/2021_microbiome_course_data), a genome-scale metabolic model of an organism or community that the file does not name: 9 reactions and 8 genes.
The model file names no subsystems; reactions are grouped by the subsystem or pathway that their identifiers have in BiGG, VMH, KEGG or MetaCyc, so a group may be only a fragment of its pathway.

1. Methylcrotonoyl-CoA carboxylase, EC 6.4.1.4
   3-Methylbut-2-enoyl-CoA + ATP + Bicarbonate -> 3-Methylglutaconyl-CoA + ADP + H+ + Phosphate  (cytosol)
   Genes: k141_110_34 or k141_4_38
   KEGG R04138; MetaNetX MNXR101411

2. Methylglutaconyl-CoA hydratase, EC 4.2.1.18
   3-Methylglutaconyl-CoA + H2O <-> Hydroxymethylglutaryl CoA  (cytosol)
   MetaNetX MNXR101513

3. 2-oxoisovalerate dehydrogenase (acylating; 4-methyl-2-oxopentaoate), EC 1.2.1.25
   4-Methyl-2-oxopentanoate + CoA + NAD+ <-> CO2 + Isovaleryl-CoA + NADH  (cytosol)
   Genes: k141_146_4 or (k141_146_2 and k141_146_3 and k141_146_4) or (k141_146_2 and k141_146_4 and k141_146_5) or (k141_146_3 and k141_146_4 and k141_146_5) or (k141_146_2 and k141_146_3 and k141_146_4 and k141_146_5)
   Rhea 25177, 25178; KEGG R01651; MetaNetX MNXR102172

4. 2-oxoisovalerate dehydrogenase (acylating; 3-methyl-2-oxobutanoate), EC 1.2.1.25
   3-Methyl-2-oxobutanoate + CoA + NAD+ -> CO2 + Isobutyryl-CoA + NADH  (cytosol)
   Genes: k141_146_4 or (k141_146_2 and k141_146_3 and k141_146_4) or (k141_146_2 and k141_146_4 and k141_146_5) or (k141_146_3 and k141_146_4 and k141_146_5) or (k141_146_2 and k141_146_3 and k141_146_4 and k141_146_5)
   Rhea 13997, 13998; KEGG R01210; MetaNetX MNXR102173

5. 2-oxoisovalerate dehydrogenase (acylating; 3-methyl-2-oxopentanoate), EC 1.2.1.25
   (S)-3-Methyl-2-oxopentanoate + CoA + NAD+ -> 2-Methylbutanoyl-CoA + CO2 + NADH  (cytosol)
   Genes: k141_146_4 or (k141_146_2 and k141_146_3 and k141_146_4) or (k141_146_2 and k141_146_4 and k141_146_5) or (k141_146_3 and k141_146_4 and k141_146_5) or (k141_146_2 and k141_146_3 and k141_146_4 and k141_146_5)
   Rhea 30907, 30908; MetaNetX MNXR102174

6. 2-oxoisovalerate dehydrogenase (acylating; 3-methyl-2-oxopentanoate), EC 1.3.99.3
   2-Methylbutanoyl-CoA + FAD -> Trans-2-Methylbut-2-enoyl-CoA + FADH2  (cytosol)
   Rhea 43780, 43781; MetaNetX MNXR95306

7. 2 Methylprop 2 enoyl CoA  2 Methylbut 2 enoyl CoA, EC 4.2.1.17
   Trans-2-Methylbut-2-enoyl-CoA + H2O -> (S)-3-Hydroxy-2-methylbutyryl-CoA  (cytosol)
   Rhea 31119, 31120; KEGG R04204; MetaNetX MNXR97894

8. 3 hydroxyacyl CoA dehydrogenase  2 Methylacetoacetyl CoA, EC 1.1.1.178, 1.1.1.35
   (S)-3-Hydroxy-2-methylbutyryl-CoA + NAD+ <-> 2-Methyl-3-acetoacetyl-CoA + H+ + NADH  (cytosol)
   Genes: k141_4_42
   Rhea 13281, 13282; KEGG R04203; MetaNetX MNXR100550

9. 2-Methylacetyl-CoA thiolase, EC 2.3.1.16, 2.3.1.9
   2-Methyl-3-acetoacetyl-CoA + CoA -> Acetyl-CoA + Propanoyl-CoA  (cytosol)
   Genes: k141_25_46
   Rhea 30719, 30720; KEGG R00927; MetaNetX MNXR95195

Genes: k141_4_42, k141_25_46, k141_110_34, k141_4_38, k141_146_4, k141_146_2, k141_146_3, k141_146_5

Subsystem: Valine, leucine and isoleucine degradation